AGORA 1.03 Enterobacter hormaechei YT3: Vitamin B2 metabolism
Organism: Enterobacter hormaechei YT3
14 reactions and 15 genes.

reaction | equation | compartment | EC | gene rule | PMID
DB4PS: 3,4-Dihydroxy-2-butanone-4-phosphate synthase | D-ribulose 5-phosphate(2-) => 3,4-dihydroxy-2-butanone 4-phosphate + Formate + H+ | cytosol | 4.1.99.12 | g.31510.CDS.2363 and g.31510.CDS.3788 | -
RBFSa: riboflavin synthase | 4-(1-D-Ribitylamino)-5-aminouracil + 3,4-dihydroxy-2-butanone 4-phosphate => 6,7-Dimethyl-8-(1-D-ribityl)lumazine + 2 H2O + phosphate | cytosol | 2.5.1.78, 2.5.1.9 | g.31510.CDS.861 | -
RBFSb: riboflavin synthase | 2 6,7-Dimethyl-8-(1-D-ribityl)lumazine => 4-(1-D-Ribitylamino)-5-aminouracil + Riboflavin | cytosol | 2.5.1.9 | g.31510.CDS.2153 | -
FLVRx: flavin reductase (NAD) | H+ + NADH + Riboflavin => NAD+ + Reduced riboflavin | cytosol | 1.5.1.36, 1.5.1.41 | g.31510.CDS.202 | -
RBFK: Riboflavin Kinase | ATP + Riboflavin => ADP + FMN + H+ | cytosol | 2.7.1.26 | g.31510.CDS.899 and g.31510.CDS.899 | -
FMNAT: FMN Adenylyltransferase | ATP + FMN + H+ => FAD + Diphosphate | cytosol | 2.7.7.2 | g.31510.CDS.899 and g.31510.CDS.899 | -
FMNRx: FMN reductase | FMN + H+ + NADH => Reduced FMN + NAD+ | cytosol | 1.5.1.-, 1.5.1.36, 1.5.1.39 | g.31510.CDS.3897 | -
FERO: Ferroxidase | 4 Fe2+ + 4 H+ + O2 => 4 Fe3+ + 2 H2O | cytosol | 1.16.3.1 | g.31510.CDS.3591 | -
GTPCII: GTP cyclohydrolase II | GTP + 3 H2O => 2,5-Diamino-6-hydroxy-4-(5-phosphoribosylamino)-pyrimidine + Formate + 2 H+ + Diphosphate | cytosol | - | g.31510.CDS.2363 | -
DHPPDA: diaminohydroxyphosphoribosylaminopyrimidine deaminase | 2,5-Diamino-6-hydroxy-4-(5-phosphoribosylamino)-pyrimidine + H2O + H+ => 5-Amino-6-(5-phosphoribosylamino)uracil + Ammonium | cytosol | - | g.31510.CDS.890 and g.31510.CDS.890 | -
APRAUR: 5-amino-6-(5-phosphoribosylamino)uracil reductase | 5-Amino-6-(5-phosphoribosylamino)uracil + H+ + NADPH => 5-Amino-6-(5-phosphoribitylamino)uracil + NADP+ | cytosol | 1.1.1.193 | g.31510.CDS.890 or g.31510.CDS.890 | -
PMDPHT: pyrimidine phosphatase | 5-Amino-6-(5-phosphoribitylamino)uracil + H2O => 4-(1-D-Ribitylamino)-5-aminouracil + phosphate | cytosol | 3.1.3.-, 3.1.3.104 | unknown gene | -
GTPDPK: GTP diphosphokinase | ATP + GTP => AMP + Guanosine 3-diphosphate 5-triphosphate + H+ | cytosol | 2.7.6.5 | g.31510.CDS.4237 or g.31510.CDS.1504 | -
NTD5_a: 5-Nucleotidase (dTMP) | H2O + NMN => phosphate + N-Ribosylnicotinamide | cytosol | 3.1.3.35, 3.1.3.5, 3.1.3.89 | (g.31510.CDS.741 or g.31510.CDS.1399 or g.31510.CDS.1562) or g.31510.CDS.990 | -